Starch and sucrose metabolism in Escherichia coli STEC S1191
Subsystem of AGORA2 Escherichia coli STEC S1191, a genome-scale metabolic model of Escherichia coli STEC S1191, version 2.01. It holds 20 reactions and 14 genes.

1. Amylomaltase (maltotriose) (AMALT1), EC 2.4.1.25
   Maltose + maltotriose => D-glucose + Maltotetraose  (cytosol)
   Genes: BC61_RS03520

2. Maltose phosphorylase (MLTP4), EC 2.4.1.8
   Maltose + phosphate <=> beta D-Glucose 1-phosphate + D-glucose  (cytosol)
   Genes: BC61_RS14150 and BC61_RS14150

3. alpha,alpha-Trehalose:orthophosphate beta-D-glucosyltransferase (TREGLUDR2), EC 2.4.1.64
   phosphate + Trehalose <=> beta D-Glucose 1-phosphate + D-glucose  (cytosol)
   Genes: BC61_RS14150 and BC61_RS14150

4. Amylomaltase (maltotetraose) (AMALT2), EC 2.4.1.25
   Maltose + Maltotetraose => D-glucose + maltopentaose  (cytosol)
   Genes: BC61_RS03520

5. Amylomaltase (maltopentaose) (AMALT3), EC 2.4.1.25
   Maltose + maltopentaose => D-glucose + Maltohexaose  (cytosol)
   Genes: BC61_RS03520

6. Amylomaltase (maltohexaose) (AMALT4), EC 2.4.1.25
   Maltose + Maltohexaose => D-glucose + maltoheptaose  (cytosol)
   Genes: BC61_RS03520

7. Maltodextrin phosphorylase (maltoheptaose) (MLTP3), EC 2.4.1.1
   maltoheptaose + phosphate <=> D-Glucose 1-phosphate + Maltohexaose  (cytosol)
   Genes: BC61_RS03515

8. Maltodextrin phosphorylase (maltopentaose) (MLTP1), EC 2.4.1.1
   maltopentaose + phosphate <=> D-Glucose 1-phosphate + Maltotetraose  (cytosol)
   Genes: BC61_RS03515

9. Maltodextrin phosphorylase (maltohexaose) (MLTP2), EC 2.4.1.1
   Maltohexaose + phosphate <=> D-Glucose 1-phosphate + maltopentaose  (cytosol)
   Genes: BC61_RS03515

10. 1,4-beta-D-Glucan glucohydrolase, reversible (BGLAr), EC 3.2.1.21
   cellobiose + H2O <=> 2 beta D-glucose  (cytosol)
   Genes: BC61_RS10195

11. glycogen synthase (ADPGlc) (GLCS1), EC 2.4.1.21
   ADP alpha-D-glucoside(2-) => ADP + Glycogen + H+  (cytosol)
   Genes: BC61_RS03460

12. glycogen phosphorylase (GLCP)
   Glycogen + phosphate => D-Glucose 1-phosphate  (cytosol)
   Genes: BC61_RS03515 or BC61_RS03465

13. Alpha-Glucosidase (MALT), EC 3.2.1.20
   H2O + Maltose => 2 D-glucose  (cytosol)
   Genes: BC61_RS20030

14. maltose-6-phosphate hydrolase (MALT6PH), EC 3.2.1.122
   H2O + Maltose 6-phosphate => D-Glucose 6-phosphate + D-glucose  (cytosol)

15. alpha,alpha-trehalose-phosphate synthase (UDP-forming) (TRE6PS), EC 2.4.1.15
   D-Glucose 6-phosphate + UDPglucose => H+ + alpha,alpha-Trehalose 6-phosphate + UDP  (cytosol)
   Genes: BC61_RS11340

16. trehalose-6-phosphate hydrolase (TRE6PH), EC 3.2.1.93
   H2O + alpha,alpha-Trehalose 6-phosphate => D-Glucose 6-phosphate + D-glucose  (cytosol)
   Genes: BC61_RS22670

17. trehalose-phosphatase (TRE6PP), EC 3.1.3.12
   H2O + alpha,alpha-Trehalose 6-phosphate => phosphate + Trehalose  (cytosol)
   Genes: BC61_RS11335

18. Alpha, Alpha-Trehalase (TREH), EC 3.2.1.28
   H2O + Trehalose => 2 D-glucose  (cytosol)
   Genes: BC61_RS15075 or BC61_RS18490

19. maltose O-acetyltransferase (MALTATr), EC 2.3.1.79
   Acetyl-CoA + Maltose <=> Acetyl-maltose + CoA  (cytosol)
   Genes: BC61_RS19755

20. UDPglucose Pyrophosphohydrolase (UDPGP), EC 3.6.1.45, 3.6.1.8, 3.6.1.9
   H2O + UDPglucose => D-Glucose 1-phosphate + 2 H+ + UMP  (cytosol)
   Genes: BC61_RS19650